SRR9205539.asm1 (Gibbons-Lab/2021_microbiome_course_data): Iron uptake and metabolism
Organism: an organism or community that the file does not name
6 reactions and 4 genes.
The model file names no subsystems; reactions are grouped by the subsystem or pathway that their identifiers have in BiGG, VMH, KEGG or MetaCyc, so a group may be only a fragment of its pathway.

reaction | equation | compartment | EC | gene rule | PMID
FE3DCIT2abcpp: Iron transport from ferric dicitrate via ABC system  periplasm | ATP [cytosol] + Fe(III)dicitrate [periplasm] + H2O [cytosol] => ADP [cytosol] + Fe(III)dicitrate [cytosol] + H+ [cytosol] + Phosphate [cytosol] | several | - | k141_63_272 or (k141_39_274 and k141_39_275) | -
FE3DCITCH: Ferric dicitrate chelation | 2 Citrate + Iron (Fe3+) <=> Fe(III)dicitrate | cytosol | - | none (spontaneous) | -
FE3PYOVD2tonex: Ferrypioverdine  Pputida specific  Ton dependent transport | Ferrypyoverdine P putida KT2440 specific [extracellular space] + H+ [periplasm] => Ferrypyoverdine P putida KT2440 specific [periplasm] + H+ [cytosol] | several | - | - | -
FE3PYOVDDR2: Ferrypyoverdine  dissociation reduction  Pputida specific | 2 Ferrypyoverdine P putida KT2440 specific + Reduced pyrroloquinoline-quinone <=> 2 Fe2+ + 2 H+ + Pyrroloquinoline-quinone + 2 Pyoverdine P putida specific | periplasm | - | - | -
PYOVD2tex: Pyoverdine export system | ATP [cytosol] + H2O [cytosol] + Pyoverdine P putida specific [periplasm] => ADP [cytosol] + H+ [cytosol] + Phosphate [cytosol] + Pyoverdine P putida specific [extracellular space] | several | - | k141_43_182 | -
FE3PYOVDL2: Ferripyoverdine complex formation  P putida KT2440 specific | Iron (Fe3+) + Pyoverdine P putida specific <=> Ferrypyoverdine P putida KT2440 specific | extracellular space | - | none (spontaneous) | -

Genes: k141_63_272, k141_39_274, k141_39_275, k141_43_182